One subsystem of Listeria_monocytogenes_FSL_R2_561 (opencobra/cobratoolbox), a genome-scale metabolic model of Listeria monocytogenes: 8 reactions and 10 genes.

1. D-Fructose 1-Phosphate D-Glyceraldehyde-3-Phosphate-Lyase, EC 4.1.2.13
   D-Fructose 1-phosphate ⇌ Dihydroxyacetone phosphate + D-Glyceraldehyde  (cytosol)
   Genes: 393126.8.peg.2650 or 393126.8.peg.2222

2. Rhamnulose-1-phosphate aldolase, EC 4.1.2.19
   L-Rhamnulose 1-phosphate ⇌ Dihydroxyacetone phosphate + (S)-lactaldehyde  (cytosol)
   Genes: 393126.8.peg.2956

3. Hexokinase (D-Fructose:ATP), EC 2.7.1.1, 2.7.1.4
   ATP + D-Fructose → ADP + D-Fructose 6-phosphate + H+  (cytosol)
   Genes: 393126.8.peg.798 or 393126.8.peg.835

4. Mannose-6-Phosphate Isomerase, EC 5.3.1.8
   D-Mannose 6-phosphate ⇌ D-Fructose 6-phosphate  (cytosol)
   Genes: 393126.8.peg.2199

5. sorbitol-6-phosphate dehydrogenase, EC 1.1.1.140
   NAD+ + D-Sorbitol 6-phosphate ⇌ D-Fructose 6-phosphate + H+ + NADH  (cytosol)
   Genes: 393126.8.peg.559

6. Phosphomannomutase, EC 5.4.2.8
   D-Mannose 1-phosphate ⇌ D-Mannose 6-phosphate  (cytosol)
   Genes: 393126.8.peg.2562

7. L-rhamnose isomerase, EC 5.3.1.14
   L-Rhamnose ⇌ L-Rhamnulose  (cytosol)
   Genes: 393126.8.peg.2957

8. rhamnulokinase, EC 2.7.1.5
   ATP + L-Rhamnulose → ADP + H+ + L-Rhamnulose 1-phosphate  (cytosol)
   Genes: 393126.8.peg.2958

Genes: 393126.8.peg.2650, 393126.8.peg.2222, 393126.8.peg.798, 393126.8.peg.835, 393126.8.peg.2199, 393126.8.peg.2562, 393126.8.peg.2957, 393126.8.peg.2958, 393126.8.peg.2956, 393126.8.peg.559

Subsystem: Fructose and mannose metabolism